One subsystem of AGORA 1.03 Kingella oralis ATCC 51147, a genome-scale metabolic model of Kingella oralis ATCC 51147: 5 reactions and 4 genes.

1. glutamate racemase, EC 5.1.1.3
   D-Glutamate <=> L-glutamate(1-)  (cytosol)
   Genes: 629741.3.peg.1751

2. Glutamine Synthetase, EC 6.3.1.2
   ATP + L-glutamate(1-) + Ammonium => ADP + L-glutamine + H+ + phosphate  (cytosol)
   Genes: 629741.3.peg.2085

3. glutamate dehydrogenase (NADP), EC 1.4.1.13, 1.4.1.3, 1.4.1.4
   L-glutamate(1-) + H2O + NADP+ <=> 2-Oxoglutarate + H+ + NADPH + Ammonium  (cytosol)
   Genes: 629741.3.peg.781

4. 1-pyrroline-5-carboxylate dehydrogenase, EC 1.2.1.88, 1.5.1.12
   1-Pyrroline-5-carboxylate + 2 H2O + NAD+ => L-glutamate(1-) + H+ + NADH  (cytosol)
   Genes: g.2656.peg.947

5. 1-pyrroline-5-carboxylate dehydrogenase, EC 1.2.1.88, 1.5.1.12
   L-Glutamate 5-semialdehyde + H2O + NAD+ => L-glutamate(1-) + 2 H+ + NADH  (cytosol)
   Genes: g.2656.peg.947

Genes: 629741.3.peg.2085, 629741.3.peg.781, 629741.3.peg.1751, g.2656.peg.947

Subsystem: Glutamate metabolism